Phenylalanine metabolism in Clostridium kluyveri (strain NBRC 12016)
Subsystem of Path2Models BMID000000141050, a genome-scale metabolic model of Clostridium kluyveri (strain NBRC 12016). It holds 8 reactions and 14 genes.
The model assigns no subsystems; reactions are grouped by the KEGG pathway of their KEGG reaction, so a group may be only a fragment of its pathway. Arrows are two-way because the pipeline did not curate directions.

reaction | equation | compartment | EC | gene rule | PMID
L-Phenylalanine:2-oxoglutarate aminotransferase | 2-oxoglutarate + L-phenylalanine <=> keto-phenylpyruvate + L-glutamate | intracellular | 2.6.1.1, 2.6.1.24, 2.6.1.42, 2.6.1.5, 2.6.1.57, 2.6.1.58, 2.6.1.60, 2.6.1.7, 2.6.1.9 | CKR_1192 or CKR_0802 or CKR_1346 or CKR_1460 or MetaCyc_GJNQ_655_MONOMER or MetaCyc_GJNQ_838_MONOMER or MetaCyc_GJNQ_1391_MONOMER or MetaCyc_GJNQ_1505_MONOMER | -
L-phenylalanine:NAD+ oxidoreductase (deaminating) | H2O + NAD(+) + L-phenylalanine <=> H(+) + NADH(2-) + NH4(+) + keto-phenylpyruvate | intracellular | 1.4.1.20, 1.4.1.9 | CKR_0802 or CKR_1192 or CKR_1346 or CKR_1460 | -
phenylpropanoate:NAD+ delta2-oxidoreductase | H(+) + NADH(2-) + (2E)-3-phenylprop-2-enoate <=> 3-phenylpropionate + NAD(+) | intracellular | 1.3.1.31 | CKR_0664 | -
(S)-3-hydroxyacyl-CoA:NAD+ oxidoreductase | H(+) + NADH(2-) + 3-oxoadipyl-CoA(5-) <=> 3-hydroxyadipyl-CoA + NAD(+) | intracellular | 1.1.1.157, 1.1.1.35 | CKR_0403 or CKR_2486 | -
acetaldehyde:NAD+ oxidoreductase (CoA-acetylating) | H(+) + NADH(2-) + acetyl-CoA(4-) <=> CoA + acetaldehyde + NAD(+) | intracellular | 1.2.1.10 | CKR_1499 or CKR_2663 or MetaCyc_GJNQ_1544_MONOMER | -
Phenylethylalcohol:NAD+ oxidoreductase | H(+) + NADH(2-) + phenylacetaldehyde <=> 2-phenylethanol + NAD(+) | intracellular | 1.1.1.1, 1.1.1.90 | MetaCyc_GJNQ_1544_MONOMER | -
L-Phenylalanine:oxygen oxidoreductase (deaminating) | H2O + dioxygen + L-phenylalanine <=> NH4(+) + keto-phenylpyruvate + hydrogen peroxide | intracellular | 1.4.3.2 | CKR_0802 or CKR_1192 or CKR_1346 or CKR_1460 | -
L-phenylalanine:pyruvate aminotransferase | pyruvate + L-phenylalanine <=> keto-phenylpyruvate + L-alanine zwitterion | intracellular | 2.6.1.58 | CKR_0802 or CKR_1192 or CKR_1346 or CKR_1460 | -